Pseudomonas_SEED_model (gregmedlock/psy_recon): Transport
Organism: an organism or community that the file does not name
138 reactions and 172 genes.
The model file names no subsystems; reactions are grouped by the subsystem or pathway that their identifiers have in BiGG, VMH, KEGG or MetaCyc, so a group may be only a fragment of its pathway.

reaction | equation | compartment | EC | gene rule | PMID
rxn05561_c0: Transport of dicarboxylates extracellular | H+ [extracellular_0] + Fumarate [extracellular_0] ⇌ H+ [cytosol_0] + Fumarate [cytosol_0] | several | 2.A.56.-.- | PSPTO_1051 or PSPTO_4063 | -
rxn05625_c0: nitrite transport in via proton symport reversible | H+ [extracellular_0] + Nitrite [extracellular_0] ⇌ H+ [cytosol_0] + Nitrite [cytosol_0] | several | - | PSPTO_2304 | -
rxn10121_c0: Nitrate reductase (Menaquinol-8) | 2 H+ [cytosol_0] + Nitrate [cytosol_0] + Menaquinol 8 [cytosol_0] ⇌ H2O [cytosol_0] + 2 H+ [extracellular_0] + Nitrite [cytosol_0] + Menaquinone 8 [cytosol_0] | several | - | PSPTO_3262 or PSPTO_2302 | -
rxn10118_c0: hydrogenase (ubiquinone-8: 2 protons) | 2 H+ [cytosol_0] + H2 [cytosol_0] + Ubiquinone-8 [cytosol_0] → 2 H+ [extracellular_0] + Ubiquinol-8 [cytosol_0] | several | 1.18.99.1 | unknown genes and PSPTO_4648 | -
rxn05654_c0: Transport of succinate extracellular | Succinate [extracellular_0] + H+ [extracellular_0] ⇌ Succinate [cytosol_0] + H+ [cytosol_0] | several | 2.A.56.-.- | PSPTO_1051 or PSPTO_4063 | -
rxn05614_c0: L-methionine R-oxide transport via ABC system | H2O [cytosol_0] + ATP [cytosol_0] + L-methionine R-oxide [extracellular_0] → ADP [cytosol_0] + Phosphate [cytosol_0] + H+ [cytosol_0] + L-methionine R-oxide [cytosol_0] | several | - | (PSPTO_5261 or PSPTO_5189) and (PSPTO_5187 or PSPTO_5260 or PSPTO_5216) and unknown gene | -
rxn10344_c0: Lead (Pb+2) ABC transporter | H2O [cytosol_0] + ATP [cytosol_0] + Pb [cytosol_0] → ADP [cytosol_0] + Phosphate [cytosol_0] + H+ [cytosol_0] + Pb [extracellular_0] | several | - | PSPTO_2271 or PSPTO_0750 or PSPTO_5279 | -
rxn05167_c0: D xylose transport via ABC system | H2O [cytosol_0] + ATP [cytosol_0] + Xylose [extracellular_0] → ADP [cytosol_0] + Phosphate [cytosol_0] + H+ [cytosol_0] + Xylose [cytosol_0] | several | - | PSPTO_3004 and (PSPTO_3003 or PSPTO_2399) and PSPTO_3005 | -
rxn05542_c0: oligopeptide transporting ATPase | H2O [cytosol_0] + ATP [cytosol_0] + L-alanylglycine [extracellular_0] → ADP [cytosol_0] + Phosphate [cytosol_0] + H+ [cytosol_0] + L-alanylglycine [cytosol_0] | several | 3.6.3.23, 3.A.1.5.- | PSPTO_4536 or (PSPTO_2576 or PSPTO_3248 or PSPTO_4561 or PSPTO_4557 or PSPTO_4559 or PSPTO_4558) | -
rxn05545_c0: Dipeptide transport via ABC system (ala-thr) | H2O [cytosol_0] + ATP [cytosol_0] + ala-L-Thr-L [extracellular_0] → ADP [cytosol_0] + Phosphate [cytosol_0] + H+ [cytosol_0] + ala-L-Thr-L [cytosol_0] | several | 3.A.1.5.- | PSPTO_4536 or (PSPTO_2576 or PSPTO_3248 or PSPTO_4557 or PSPTO_4561 or PSPTO_4559 or PSPTO_4558) | -
rxn11268_c0: phosphate ABC transporter permease protein | PPi [cytosol_0] + H+ [cytosol_0] → PPi [extracellular_0] + H+ [extracellular_0] | several | - | PSPTO_4312 or PSPTO_3702 | -
rxn05541_c0: Dipeptide transport via ABC system (ala-glu) | H2O [cytosol_0] + ATP [cytosol_0] + ala-L-glu-L [extracellular_0] → ADP [cytosol_0] + Phosphate [cytosol_0] + H+ [cytosol_0] + ala-L-glu-L [cytosol_0] | several | 3.A.1.5.- | PSPTO_4536 or (PSPTO_4561 or PSPTO_4558 or PSPTO_4559 or PSPTO_4557 or PSPTO_2576 or PSPTO_3248) | -
rxn05647_c0: salicin transport via PEP:Pyr PTS | Phosphoenolpyruvate [cytosol_0] + Salicin [extracellular_0] ⇌ Pyruvate [cytosol_0] + Salicin-6P [cytosol_0] | several | - | PSPTO_0954 and unknown genes | -
rxn05569_c0: D-glucosamine transport via PEP:Pyr PTS | Phosphoenolpyruvate [cytosol_0] + GLUM [extracellular_0] ⇌ Pyruvate [cytosol_0] + D-Glucosamine phosphate [cytosol_0] | several | - | PSPTO_0954 and unknown gene | -
rxn05560_c0: D-fructose transport via PEP:Pyr PTS | Phosphoenolpyruvate [cytosol_0] + D-Fructose [extracellular_0] ⇌ Pyruvate [cytosol_0] + D-fructose-1-phosphate [cytosol_0] | several | - | PSPTO_0954 and PSPTO_0956 and PSPTO_0956 and PSPTO_0954 and unknown gene | -
rxn05617_c0: mannitol transport via PEP:Pyr PTS | Phosphoenolpyruvate [cytosol_0] + D-Mannitol [extracellular_0] ⇌ Pyruvate [cytosol_0] + D-mannitol-1-phosphate [cytosol_0] | several | - | unknown gene and PSPTO_0954 and unknown genes | -
rxn05607_c0: maltose transport via PEP:Pyr PTS | Phosphoenolpyruvate [cytosol_0] + Maltose [extracellular_0] ⇌ Pyruvate [cytosol_0] + maltose-6-phosphate [cytosol_0] | several | - | PSPTO_0890 or unknown genes and PSPTO_0954) | -
rxn05655_c0: sucrose transport via PEP:Pyr PTS | Phosphoenolpyruvate [cytosol_0] + Sucrose [extracellular_0] ⇌ Pyruvate [cytosol_0] + 6-Phosphosucrose [cytosol_0] | several | - | PSPTO_0954 and unknown genes | -
rxn05567_c0: Galactitol transport via PEP:Pyr PTS | Phosphoenolpyruvate [cytosol_0] + Dulcose [extracellular_0] ⇌ Pyruvate [cytosol_0] + Galactitol 1-phosphate [cytosol_0] | several | - | unknown genes and PSPTO_0954 and unknown genes | -
rxn05485_c0: N-Acetyl-D-glucosamine transport via PEP:Pyr PTS | Phosphoenolpyruvate [cytosol_0] + N-Acetyl-D-glucosamine [extracellular_0] ⇌ Pyruvate [cytosol_0] + N-Acetyl-D-glucosamine 6-phosphate [cytosol_0] | several | - | PSPTO_0954 and unknown genes | -
rxn05501_c0: arbutin transport via PEP:Pyr PTS | Phosphoenolpyruvate [cytosol_0] + Ursin [extracellular_0] ⇌ Pyruvate [cytosol_0] + Arbutin-6P [cytosol_0] | several | - | PSPTO_0954 and unknown genes | -
rxn10184_c0: D-sorbitol transport via PEP:Pyr PTS | Phosphoenolpyruvate [cytosol_0] + Sorbitol [extracellular_0] ⇌ Pyruvate [cytosol_0] + Sorbitol 6-phosphate [cytosol_0] | several | - | unknown gene and PSPTO_0954 and unknown genes | -
rxn05610_c0: D-mannose transport via PEP:Pyr PTS | Phosphoenolpyruvate [cytosol_0] + D-Mannose [extracellular_0] ⇌ Pyruvate [cytosol_0] + D-mannose-6-phosphate [cytosol_0] | several | - | unknown genes and PSPTO_0954 and unknown genes | -
rxn05226_c0: D glucose transport via PEP Pyr PTS | D-Glucose [extracellular_0] + Phosphoenolpyruvate [cytosol_0] ⇌ Pyruvate [cytosol_0] + D-glucose-6-phosphate [cytosol_0] | several | - | unknown genes and PSPTO_0954 and unknown genes | -
rxn02005_c0: trehalose transport via PEP:Pyr PTS | Phosphoenolpyruvate [cytosol_0] + TRHL [extracellular_0] ⇌ Pyruvate [cytosol_0] + Trehalose 6-phosphate [cytosol_0] | several | - | unknown gene and PSPTO_0954 and unknown genes | -
rxn05516_c0: Cadmium translocating P type ATPase | H2O [cytosol_0] + ATP [cytosol_0] + Cd2+ [cytosol_0] → ADP [cytosol_0] + Phosphate [cytosol_0] + H+ [cytosol_0] + Cd2+ [extracellular_0] | several | 3.6.3.3, 3.6.3.46, 3.A.3.-.- | PSPTO_2271 or PSPTO_0750 or PSPTO_5279 | -
rxn10147_c0: Cob(1)alamin transport via ABC system | H2O [cytosol_0] + ATP [cytosol_0] + Cbl [extracellular_0] → ADP [cytosol_0] + Phosphate [cytosol_0] + H+ [cytosol_0] + Cbl [cytosol_0] | several | 3.6.3.33 | unknown genes and PSPTO_2853 and unknown gene | -
rxn05158_c0: ATP phosphohydrolase glycerol 3 phosphate importing | H2O [cytosol_0] + ATP [cytosol_0] + Glycerol-3-phosphate [extracellular_0] → ADP [cytosol_0] + Phosphate [cytosol_0] + H+ [cytosol_0] + Glycerol-3-phosphate [cytosol_0] | several | 3.6.3.20, 7.6.2.j | PSPTO_0661 or PSPTO_0662 or PSPTO_0663 | -
rxn05578_c0: glycerol-3-phosphate transport in via proton symport | H+ [extracellular_0] + Glycerol-3-phosphate [extracellular_0] ⇌ H+ [cytosol_0] + Glycerol-3-phosphate [cytosol_0] | several | - | PSPTO_5238 | -
rxn05319_c0: H2Ot5 | H2O [cytosol_0] → H2O [extracellular_0] | several | - | unknown gene | -
rxn10116_c0: Glucose dehydrogenase (ubiquinone-8 as acceptor) | H2O [cytosol_0] + D-Glucose [cytosol_0] + Ubiquinone-8 [extracellular_0] → H+ [cytosol_0] + GLCN [cytosol_0] + Ubiquinol-8 [extracellular_0] | several | - | PSPTO_1608 or PSPTO_4196 | -
rxn05514_c0: calcium transport in/out via proton antiporter | Ca2+ [cytosol_0] + H+ [extracellular_0] ⇌ Ca2+ [extracellular_0] + H+ [cytosol_0] | several | 2.A.19.-.- | PSPTO_0764 | -
rxn10125_c0: NAD(P) transhydrogenase | NADH [cytosol_0] + NADP [cytosol_0] + 2 H+ [extracellular_0] ⇌ NAD [cytosol_0] + NADPH [cytosol_0] + 2 H+ [cytosol_0] | several | 1.6.1.1 | (unknown gene and PSPTO_5464) or PSPTO_2106 | -
rxn05161_c0: nonpolar amino acid transporting ATPase | H2O [cytosol_0] + ATP [cytosol_0] + L-Leucine [extracellular_0] → ADP [cytosol_0] + Phosphate [cytosol_0] + H+ [cytosol_0] + L-Leucine [cytosol_0] | several | 3.6.3.22 | (PSPTO_4915 or PSPTO_4112) or PSPTO_4919 or (PSPTO_4917 or PSPTO_4110) or (PSPTO_4916 or PSPTO_2990 or PSPTO_4111) or (PSPTO_4918 or PSPTO_2989 or PSPTO_4109) or PSPTO_4108 | -
rxn05243_c0: Branched chain amino acid:H+ symporter (Leucine) | H+ [extracellular_0] + L-Leucine [extracellular_0] ⇌ H+ [cytosol_0] + L-Leucine [cytosol_0] | several | - | PSPTO_2206 | -
rxn05539_c0: oligopeptide transporting ATPase | H2O [cytosol_0] + ATP [cytosol_0] + Cys-Gly [extracellular_0] → ADP [cytosol_0] + Phosphate [cytosol_0] + H+ [cytosol_0] + Cys-Gly [cytosol_0] | several | 3.6.3.23, 3.A.1.5.- | PSPTO_4536 or (PSPTO_4561 or PSPTO_4558 or PSPTO_4559 or PSPTO_4557 or PSPTO_2576 or PSPTO_3248) | -
rxn05466_c0: Ammonia transport via diffusion | NH3 [extracellular_0] ⇌ NH3 [cytosol_0] | several | - | PSPTO_2586 or PSPTO_0218 | -
rxn05585_c0: hexanesulfonate transport via ABC system | H2O [cytosol_0] + ATP [cytosol_0] + hexanesulfonate [extracellular_0] → ADP [cytosol_0] + Phosphate [cytosol_0] + H+ [cytosol_0] + hexanesulfonate [cytosol_0] | several | - | PSPTO_1796 and (PSPTO_1791 or PSPTO_1788) and PSPTO_1797 | -
rxn12432_c0: transport of malonate [extraorganism-cytosol](secondary symport) | Malonate [extracellular_0] + Na+ [extracellular_0] ⇌ Malonate [cytosol_0] + Na+ [cytosol_0] | several | - | PSPTO_5079 and PSPTO_5080 | -
rxn10181_c0: NMN permease | Nicotinamide ribonucleotide [extracellular_0] ⇌ Nicotinamide ribonucleotide [cytosol_0] | several | - | PSPTO_3142 | -
rxn05535_c0: oligopeptide transporting ATPase | H2O [cytosol_0] + ATP [cytosol_0] + Gly-Met [extracellular_0] → ADP [cytosol_0] + Phosphate [cytosol_0] + H+ [cytosol_0] + Gly-Met [cytosol_0] | several | 3.6.3.23, 3.A.1.5.- | PSPTO_4536 or (PSPTO_4561 or PSPTO_4559 or PSPTO_4557 or PSPTO_4558 or PSPTO_3248 or PSPTO_2576) | -
rxn05145_c0: phosphate transporting ATPase | H2O [cytosol_0] + ATP [cytosol_0] + Phosphate [extracellular_0] ⇌ ADP [cytosol_0] + 2 Phosphate [cytosol_0] + H+ [cytosol_0] | several | 3.6.3.27, 3.A.1.7.-, 7.3.2.1 | (PSPTO_3267 or PSPTO_5485) and (PSPTO_3266 or PSPTO_5484) and (PSPTO_5486 or PSPTO_3268) and (PSPTO_5487 or PSPTO_3269) | -
rxn05564_c0: Proline specific permease | H+ [extracellular_0] + GABA [extracellular_0] ⇌ H+ [cytosol_0] + GABA [cytosol_0] | several | - | PSPTO_5356 | -
rxn05219_c0: nonpolar amino acid transporting ATPase | H2O [cytosol_0] + ATP [cytosol_0] + L-Methionine [extracellular_0] → ADP [cytosol_0] + Phosphate [cytosol_0] + L-Methionine [cytosol_0] + H+ [cytosol_0] | several | 3.6.3.22 | unknown gene and (PSPTO_5189 or PSPTO_5261) and (PSPTO_5187 or PSPTO_5260 or PSPTO_5216) | -
rxn10113_c0: cytochrome oxidase bo3 (ubiquinol-8: 2.5 protons) | 0.5 O2 [cytosol_0] + 2.5 H+ [cytosol_0] + Ubiquinol-8 [cytosol_0] → H2O [cytosol_0] + 2.5 H+ [extracellular_0] + Ubiquinone-8 [cytosol_0] | several | - | PSPTO_1325 or PSPTO_1327 or PSPTO_1328 or PSPTO_1326 or (PSPTO_4647 and PSPTO_4648) or (unknown gene and PSPTO_2195 and unknown genes | -
rxn05150_c0: zinc transport via ABC system | H2O [cytosol_0] + ATP [cytosol_0] + Zn2+ [extracellular_0] → ADP [cytosol_0] + Phosphate [cytosol_0] + Zn2+ [cytosol_0] + H+ [cytosol_0] | several | 3.A.1.15.-, 7.2.2.s | (PSPTO_2633 or PSPTO_5266) and unknown genes | -
rxn05292_c0: FE3t4 | fe3 [extracellular_0] → fe3 [cytosol_0] | several | - | PSPTO_3598 and (PSPTO_3597 or PSPTO_3599) | -
rxn10162_c0: Hexadecanoate transport via proton symport | H+ [extracellular_0] + Palmitate [extracellular_0] ⇌ H+ [cytosol_0] + Palmitate [cytosol_0] | several | - | PSPTO_1720 or PSPTO_0893 | -
rxn05164_c0: ATP phosphohydrolase polar amino acid importing | H2O [cytosol_0] + ATP [cytosol_0] + L-Histidine [extracellular_0] → ADP [cytosol_0] + Phosphate [cytosol_0] + H+ [cytosol_0] + L-Histidine [cytosol_0] | several | 3.6.3.21 | PSPTO_4137 or (PSPTO_4140 or PSPTO_5357) or PSPTO_4138 | -
rxn05533_c0: oligopeptide transporting ATPase | H2O [cytosol_0] + ATP [cytosol_0] + ala-L-asp-L [extracellular_0] → ADP [cytosol_0] + Phosphate [cytosol_0] + H+ [cytosol_0] + ala-L-asp-L [cytosol_0] | several | 3.6.3.23, 3.A.1.5.- | PSPTO_4536 or (PSPTO_3248 or PSPTO_2576 or PSPTO_4561 or PSPTO_4557 or PSPTO_4559 or PSPTO_4558) | -
rxn05244_c0: Branched chain amino acid:H+ symporter (Isoleucine) | H+ [extracellular_0] + L-Isoleucine [extracellular_0] ⇌ H+ [cytosol_0] + L-Isoleucine [cytosol_0] | several | - | PSPTO_2206 | -
rxn05552_c0: ethanesulfonate transport via ABC system | H2O [cytosol_0] + ATP [cytosol_0] + ethanesulfonate [extracellular_0] → ADP [cytosol_0] + Phosphate [cytosol_0] + H+ [cytosol_0] + ethanesulfonate [cytosol_0] | several | - | PSPTO_1797 and (PSPTO_1788 or PSPTO_1791) and PSPTO_1796 | -
rxn05172_c0: ATP phosphohydrolase taurine importing | H2O [cytosol_0] + ATP [cytosol_0] + Taurine [extracellular_0] → ADP [cytosol_0] + Phosphate [cytosol_0] + H+ [cytosol_0] + Taurine [cytosol_0] | several | 3.6.3.36, 3.A.1.17.- | ((PSPTO_1788 or PSPTO_1791) and PSPTO_1796 and PSPTO_1797) or (PSPTO_5320 or PSPTO_5197) or (PSPTO_5319 or PSPTO_2486 or PSPTO_5195) or (PSPTO_5321 or PSPTO_5196) | -
rxn12850_c0: Gly-Phe ABC transporters | H2O [cytosol_0] + ATP [cytosol_0] + Gly-Phe [extracellular_0] → ADP [cytosol_0] + Phosphate [cytosol_0] + H+ [cytosol_0] + Gly-Phe [cytosol_0] | several | 3.A.1.5.- | PSPTO_4536 or (PSPTO_4557 or PSPTO_4561 or PSPTO_4559 or PSPTO_4558 or PSPTO_2576 or PSPTO_3248) | -
rxn05175_c0: spermidine transport via ABC system | H2O [cytosol_0] + ATP [cytosol_0] + Spermidine [extracellular_0] → ADP [cytosol_0] + Phosphate [cytosol_0] + H+ [cytosol_0] + Spermidine [cytosol_0] | several | 3.6.3.31 | PSPTO_5302 and unknown genes and PSPTO_5303 and PSPTO_5301 | -
rxn05307_c0: SERt2 | L-Serine [extracellular_0] + H+ [extracellular_0] ⇌ L-Serine [cytosol_0] + H+ [cytosol_0] | several | 2.A.42.-.- | PSPTO_1760 | -
rxn05183_c0: D methionine transport via ABC system | H2O [cytosol_0] + ATP [cytosol_0] + D-Methionine [extracellular_0] → ADP [cytosol_0] + Phosphate [cytosol_0] + H+ [cytosol_0] + D-Methionine [cytosol_0] | several | 7.4.2.j | (PSPTO_5187 or PSPTO_5260 or PSPTO_5216) and (PSPTO_5189 or PSPTO_5261) and unknown gene | -
rxn12848_c0: Gly-Cys ABC transporters | H2O [cytosol_0] + ATP [cytosol_0] + Gly-Cys [extracellular_0] → ADP [cytosol_0] + Phosphate [cytosol_0] + H+ [cytosol_0] + Gly-Cys [cytosol_0] | several | 3.A.1.5.- | PSPTO_4536 or (PSPTO_4561 or PSPTO_4558 or PSPTO_4559 or PSPTO_4557 or PSPTO_3248 or PSPTO_2576) | -
rxn05163_c0: putrescine transport via ABC system | H2O [cytosol_0] + ATP [cytosol_0] + Putrescine [extracellular_0] → ADP [cytosol_0] + Phosphate [cytosol_0] + H+ [cytosol_0] + Putrescine [cytosol_0] | several | 3.6.3.31 | PSPTO_5302 and unknown genes and PSPTO_5303 and PSPTO_5301 | -
rxn05574_c0: D glucuronate transport via proton symport reversible | H+ [extracellular_0] + Glucuronate [extracellular_0] ⇌ H+ [cytosol_0] + Glucuronate [cytosol_0] | several | 2.A.1.14.- | PSPTO_5219 | -
rxn05202_c0: Xanthine ion-coupled transport | H+ [extracellular_0] + XAN [extracellular_0] ⇌ H+ [cytosol_0] + XAN [cytosol_0] | several | 2.A.40.-.- | PSPTO_0772 | -
rxn10122_c0: NADH dehydrogenase (ubiquinone-8 & 3.5 protons) | NADH [cytosol_0] + 4.5 H+ [cytosol_0] + Ubiquinone-8 [cytosol_0] ⇌ NAD [cytosol_0] + 3.5 H+ [extracellular_0] + Ubiquinol-8 [cytosol_0] | several | 1.6.5.3 | PSPTO_3370 and PSPTO_3375 and PSPTO_3372 and PSPTO_3374 and PSPTO_3368 and PSPTO_3376 and PSPTO_3371 and PSPTO_3373 and PSPTO_3367 and PSPTO_3365 and PSPTO_3369 and PSPTO_3377 and PSPTO_3366 and PSPTO_3367 | -
rxn05547_c0: oligopeptide transporting ATPase | H2O [cytosol_0] + ATP [cytosol_0] + Gly-Gln [extracellular_0] → ADP [cytosol_0] + Phosphate [cytosol_0] + H+ [cytosol_0] + Gly-Gln [cytosol_0] | several | 3.6.3.23, 3.A.1.5.- | PSPTO_4536 or (PSPTO_4557 or PSPTO_4561 or PSPTO_4559 or PSPTO_4558 or PSPTO_2576 or PSPTO_3248) | -
rxn05682_c0: allantoin transport in via proton symport | H+ [extracellular_0] + Allantoin [extracellular_0] ⇌ H+ [cytosol_0] + Allantoin [cytosol_0] | several | - | PSPTO_1871 | -
rxn05608_c0: ATP phosphohydrolase disaccharide importing | H2O [cytosol_0] + ATP [cytosol_0] + Amylotriose [extracellular_0] → ADP [cytosol_0] + Phosphate [cytosol_0] + H+ [cytosol_0] + Amylotriose [cytosol_0] | several | 3.6.3.18 | PSPTO_0890 or unknown genes and PSPTO_0886 and unknown gene) | -
rxn05673_c0: D galacturonate transport via proton symport reversible | H+ [extracellular_0] + D-Galacturonate [extracellular_0] ⇌ H+ [cytosol_0] + D-Galacturonate [cytosol_0] | several | 2.A.1.14.- | PSPTO_5219 | -
rxn05527_c0: cytosine transport in via proton symport | H+ [extracellular_0] + Cytosine [extracellular_0] ⇌ H+ [cytosol_0] + Cytosine [cytosol_0] | several | - | PSPTO_1871 | -
rxn05152_c0: ATP phosphohydrolase polar amino acid importing | H2O [cytosol_0] + ATP [cytosol_0] + L-Aspartate [extracellular_0] → ADP [cytosol_0] + Phosphate [cytosol_0] + L-Aspartate [cytosol_0] + H+ [cytosol_0] | several | 3.6.3.21 | (PSPTO_2915 or PSPTO_4172) and PSPTO_4171 and (PSPTO_4173 or PSPTO_2914) and (PSPTO_4174 or PSPTO_2913) | -
rxn10160_c0: D-galactonate transport via proton symport, reversible | H+ [extracellular_0] + D-Galactonate [extracellular_0] ⇌ H+ [cytosol_0] + D-Galactonate [cytosol_0] | several | - | PSPTO_2180 | -
rxn10168_c0: K plus importing ATPase | H2O [cytosol_0] + ATP [cytosol_0] + K+ [extracellular_0] → ADP [cytosol_0] + Phosphate [cytosol_0] + H+ [cytosol_0] + K+ [cytosol_0] | several | 3.6.3.10, 3.6.3.12, 7.2.2.d | PSPTO_2243 or PSPTO_2242 or PSPTO_2244 | -
rxn09657_c0: Thiamine transporter | H+ [extracellular_0] + Thiamin [extracellular_0] ⇌ H+ [cytosol_0] + Thiamin [cytosol_0] | several | - | PSPTO_1871 | -
rxn05549_c0: monosaccharide transporting ATPase | H2O [cytosol_0] + ATP [cytosol_0] + Thyminose [extracellular_0] → ADP [cytosol_0] + Phosphate [cytosol_0] + H+ [cytosol_0] + Thyminose [cytosol_0] | several | 3.6.3.17 | (PSPTO_1161 or PSPTO_2369 or PSPTO_2400) and PSPTO_2367 and (PSPTO_2368 or PSPTO_2398) and unknown gene | -
rxn05170_c0: Maltose-ABC transport | H2O [cytosol_0] + ATP [cytosol_0] + Maltose [extracellular_0] → ADP [cytosol_0] + Phosphate [cytosol_0] + H+ [cytosol_0] + Maltose [cytosol_0] | several | 3.6.3.18, 3.6.3.19, 3.A.1.1.- | PSPTO_0890 or PSPTO_0886 | -
rxn05506_c0: Arsenate transporter | Arsenate [cytosol_0] → Arsenate [extracellular_0] | several | - | PSPTO_3798 | -
rxn05146_c0: ATP phosphohydrolase polar amino acid importing | H2O [cytosol_0] + ATP [cytosol_0] + L-Glutamate [extracellular_0] → ADP [cytosol_0] + Phosphate [cytosol_0] + L-Glutamate [cytosol_0] + H+ [cytosol_0] | several | 3.6.3.21 | (PSPTO_2913 or PSPTO_4174) and (PSPTO_2915 or PSPTO_4172) and PSPTO_4171 and (PSPTO_4173 or PSPTO_2914) | -
rxn05594_c0: Isethionate transport via ABC system | H2O [cytosol_0] + ATP [cytosol_0] + Isethionate [extracellular_0] → ADP [cytosol_0] + Phosphate [cytosol_0] + H+ [cytosol_0] + Isethionate [cytosol_0] | several | - | (PSPTO_1788 or PSPTO_1791) and PSPTO_1796 and PSPTO_1797 | -
rxn05512_c0: butanesulfonate transport via ABC system | H2O [cytosol_0] + ATP [cytosol_0] + butanesulfonate [extracellular_0] → ADP [cytosol_0] + Phosphate [cytosol_0] + H+ [cytosol_0] + butanesulfonate [cytosol_0] | several | - | PSPTO_1796 and (PSPTO_1791 or PSPTO_1788) and PSPTO_1797 | -
rxn05312_c0: Inorganic phosphate transporter | Phosphate [cytosol_0] + H+ [cytosol_0] → Phosphate [extracellular_0] + H+ [extracellular_0] | several | 2.A.20.-.- | PSPTO_4312 or PSPTO_3702 | -
rxn05663_c0: L-tryptophan transport in via proton symport | L-Tryptophan [extracellular_0] + H+ [extracellular_0] ⇌ L-Tryptophan [cytosol_0] + H+ [cytosol_0] | several | 2.A.3.1.- | PSPTO_1817 | -
rxn12851_c0: Gly-Try ABC transporters | H2O [cytosol_0] + ATP [cytosol_0] + Gly-Tyr [extracellular_0] → ADP [cytosol_0] + Phosphate [cytosol_0] + H+ [cytosol_0] + Gly-Tyr [cytosol_0] | several | 3.A.1.5.- | PSPTO_4536 or (PSPTO_4561 or PSPTO_4559 or PSPTO_4558 or PSPTO_4557 or PSPTO_2576 or PSPTO_3248) | -
rxn05153_c0: sulfate transporting ATPase | H2O [cytosol_0] + ATP [cytosol_0] + Sulfate [extracellular_0] → ADP [cytosol_0] + Phosphate [cytosol_0] + Sulfate [cytosol_0] + H+ [cytosol_0] | several | 3.6.3.25 | PSPTO_0309 and PSPTO_0311 and PSPTO_0310 and PSPTO_0308 | -
rxn05651_c0: sulfate transport in via proton symport | Sulfate [extracellular_0] + H+ [extracellular_0] ⇌ Sulfate [cytosol_0] + H+ [cytosol_0] | several | 2.A.53.-.- | PSPTO_3593 or PSPTO_3234 or PSPTO_0168 | -
rxn05195_c0: ATP phosphohydrolase ferric ion transporting | H2O [cytosol_0] + ATP [cytosol_0] + fe3 [extracellular_0] → ADP [cytosol_0] + Phosphate [cytosol_0] + H+ [cytosol_0] + fe3 [cytosol_0] | several | 3.6.3.30, 7.2.2.e | unknown gene | -
rxn05209_c0: Proton sodium antiport | H+ [cytosol_0] + Na+ [extracellular_0] ⇌ H+ [extracellular_0] + Na+ [cytosol_0] | several | - | (PSPTO_2517 or PSPTO_5519) or (PSPTO_4533 or PSPTO_5174) | -
rxn10163_c0: Tetradecanoate transport via proton symport | H+ [extracellular_0] + Myristic acid [extracellular_0] ⇌ H+ [cytosol_0] + Myristic acid [cytosol_0] | several | - | PSPTO_0893 or PSPTO_1720 | -
rxn05618_c0: manganese transport in via proton symport | Mn2+ [extracellular_0] + H+ [extracellular_0] → Mn2+ [cytosol_0] + H+ [cytosol_0] | several | 2.A.55.-.- | PSPTO_2499 | -
rxn10474_c0: cobalt transport in/out via permease (no H+) | Co2+ [cytosol_0] ⇌ Co2+ [extracellular_0] | several | - | PSPTO_3701 or PSPTO_2295 or PSPTO_2064 or PSPTO_2798 | -
rxn05613_c0: L-methionine S-oxide transport via ABC system | H2O [cytosol_0] + ATP [cytosol_0] + L-Methionine S-oxide [extracellular_0] → ADP [cytosol_0] + Phosphate [cytosol_0] + H+ [cytosol_0] + L-Methionine S-oxide [cytosol_0] | several | - | (PSPTO_5187 or PSPTO_5260 or PSPTO_5216) and (PSPTO_5189 or PSPTO_5261) and unknown gene | -
rxn05493_c0: Transport of a ketoglutarate extracellular | 2-Oxoglutarate [extracellular_0] + H+ [extracellular_0] ⇌ 2-Oxoglutarate [cytosol_0] + H+ [cytosol_0] | several | 2.A.1.6.- | PSPTO_4296 | -
rxn10343_c0: Mercury (Hg+2) ABC transporter | H2O [cytosol_0] + ATP [cytosol_0] + Hg2+ [cytosol_0] → ADP [cytosol_0] + Phosphate [cytosol_0] + H+ [cytosol_0] + Hg2+ [extracellular_0] | several | - | PSPTO_5279 or PSPTO_0750 or PSPTO_2271 | -
rxn05544_c0: oligopeptide transporting ATPase | H2O [cytosol_0] + ATP [cytosol_0] + Ala-Leu [extracellular_0] → ADP [cytosol_0] + Phosphate [cytosol_0] + H+ [cytosol_0] + Ala-Leu [cytosol_0] | several | 3.6.3.23, 3.A.1.5.- | PSPTO_4536 or (PSPTO_3248 or PSPTO_2576 or PSPTO_4561 or PSPTO_4559 or PSPTO_4558 or PSPTO_4557) | -
rxn05551_c0: ethanolamine transport in/out via proton symport | H+ [extracellular_0] + Aminoethanol [extracellular_0] ⇌ H+ [cytosol_0] + Aminoethanol [cytosol_0] | several | 2.A.3.5.- | PSPTO_2026 | -
rxn05599_c0: cysteate transport via ABC system | H2O [cytosol_0] + ATP [cytosol_0] + L-Cysteate [extracellular_0] → ADP [cytosol_0] + Phosphate [cytosol_0] + H+ [cytosol_0] + L-Cysteate [cytosol_0] | several | - | PSPTO_1797 and (PSPTO_1791 or PSPTO_1788) and PSPTO_1796 | -
rxn05537_c0: oligopeptide transporting ATPase | H2O [cytosol_0] + ATP [cytosol_0] + gly-asp-L [extracellular_0] → ADP [cytosol_0] + Phosphate [cytosol_0] + H+ [cytosol_0] + gly-asp-L [cytosol_0] | several | 3.6.3.23 | PSPTO_4536 or (PSPTO_4561 or PSPTO_4557 or PSPTO_4559 or PSPTO_4558 or PSPTO_2576 or PSPTO_3248) | -
rxn05189_c0: Fe(III)dicitrate-ABC transport | H2O [cytosol_0] + ATP [cytosol_0] + Fe(III)dicitrate [extracellular_0] → ADP [cytosol_0] + Phosphate [cytosol_0] + H+ [cytosol_0] + Fe(III)dicitrate [cytosol_0] | several | 3.6.3.34, 7.2.2.r | PSPTO_0763 and PSPTO_0761 | -
rxn05627_c0: nitrate transport in via proton symport | H+ [extracellular_0] + Nitrate [extracellular_0] ⇌ H+ [cytosol_0] + Nitrate [cytosol_0] | several | - | PSPTO_2304 | -
rxn05313_c0: phosphate transport inout via three Na plus symporter | Phosphate [extracellular_0] + 3 Na+ [extracellular_0] ⇌ Phosphate [cytosol_0] + 3 Na+ [cytosol_0] | several | 2.A.58.-.- | PSPTO_0118 | -
rxn05620_c0: MOPS transport via ABC system | H2O [cytosol_0] + ATP [cytosol_0] + MOPS [extracellular_0] → ADP [cytosol_0] + Phosphate [cytosol_0] + H+ [cytosol_0] + MOPS [cytosol_0] | several | - | PSPTO_1797 and (PSPTO_1788 or PSPTO_1791) and PSPTO_1796 | -
rxn10806_c0: cytochrome oxidase bd (menaquinol-8: 2 protons) | 0.5 O2 [cytosol_0] + 2 H+ [cytosol_0] + Menaquinol 8 [cytosol_0] → H2O [cytosol_0] + 2 H+ [extracellular_0] + Menaquinone 8 [cytosol_0] | several | - | PSPTO_1325 or PSPTO_4648 or PSPTO_1327 or PSPTO_4647 or PSPTO_2195 or PSPTO_1328 or PSPTO_1326 | -
rxn05201_c0: Hypoxanthine ion-coupled transport | H+ [extracellular_0] + HYXN [extracellular_0] ⇌ H+ [cytosol_0] + HYXN [cytosol_0] | several | - | PSPTO_4653 | -
rxn05656_c0: sulfoacetate transport via ABC system | H2O [cytosol_0] + ATP [cytosol_0] + Sulfoacetate [extracellular_0] → ADP [cytosol_0] + Phosphate [cytosol_0] + H+ [cytosol_0] + Sulfoacetate [cytosol_0] | several | - | PSPTO_1797 and PSPTO_1796 and (PSPTO_1791 or PSPTO_1788) | -
rxn05538_c0: Dipeptide transport via ABC system (gly-pro-L) | H2O [cytosol_0] + ATP [cytosol_0] + gly-pro-L [extracellular_0] → ADP [cytosol_0] + Phosphate [cytosol_0] + H+ [cytosol_0] + gly-pro-L [cytosol_0] | several | 3.A.1.5.- | PSPTO_4536 or (PSPTO_4561 or PSPTO_4559 or PSPTO_4557 or PSPTO_4558 or PSPTO_3248 or PSPTO_2576) | -
rxn05176_c0: thiosulfate transport via ABC system | H2O [cytosol_0] + ATP [cytosol_0] + H2S2O3 [extracellular_0] → ADP [cytosol_0] + Phosphate [cytosol_0] + H+ [cytosol_0] + H2S2O3 [cytosol_0] | several | 3.6.3.25, 7.3.2.d | PSPTO_0308 or PSPTO_0311 | -
rxn10174_c0: maltohexaose transport via ABC system | H2O [cytosol_0] + ATP [cytosol_0] + Maltohexaose [extracellular_0] → ADP [cytosol_0] + Phosphate [cytosol_0] + H+ [cytosol_0] + Maltohexaose [cytosol_0] | several | - | PSPTO_0890 or PSPTO_0886 | -
rxn12849_c0: Gly-Leu ABC transporters | H2O [cytosol_0] + ATP [cytosol_0] + Gly-Leu [extracellular_0] → ADP [cytosol_0] + Phosphate [cytosol_0] + H+ [cytosol_0] + Gly-Leu [cytosol_0] | several | 3.A.1.5.- | PSPTO_4536 or (PSPTO_4559 or PSPTO_4561 or PSPTO_4557 or PSPTO_4558 or PSPTO_2576 or PSPTO_3248) | -
rxn05301_c0: TYRt6 | H+ [extracellular_0] + L-Tyrosine [extracellular_0] ⇌ H+ [cytosol_0] + L-Tyrosine [cytosol_0] | several | 2.A.3.1.- | PSPTO_1817 | -
rxn05179_c0: nonpolar amino acid transporting ATPase | H2O [cytosol_0] + ATP [cytosol_0] + L-Isoleucine [extracellular_0] → ADP [cytosol_0] + Phosphate [cytosol_0] + H+ [cytosol_0] + L-Isoleucine [cytosol_0] | several | 3.6.3.22 | (PSPTO_4915 or PSPTO_4112) or PSPTO_4919 or (PSPTO_4110 or PSPTO_4917) or (PSPTO_4916 or PSPTO_2990 or PSPTO_4111) or (PSPTO_2989 or PSPTO_4918 or PSPTO_4109) | -
rxn05468_c0: O2 transport via diffusion | O2 [extracellular_0] ⇌ O2 [cytosol_0] | several | - | unknown gene | -
rxn09692_c0: choline transport via proton symport | H+ [extracellular_0] + Choline [extracellular_0] ⇌ H+ [cytosol_0] + Choline [cytosol_0] | several | - | PSPTO_5269 | -
rxn05534_c0: Dipeptide transport via ABC system (gly-glu) | H2O [cytosol_0] + ATP [cytosol_0] + gly-glu-L [extracellular_0] → ADP [cytosol_0] + Phosphate [cytosol_0] + H+ [cytosol_0] + gly-glu-L [cytosol_0] | several | - | PSPTO_4536 or (PSPTO_4561 or PSPTO_4559 or PSPTO_4558 or PSPTO_4557 or PSPTO_3248 or PSPTO_2576) | -
rxn05669_c0: L-valine transport in via proton symport | H+ [extracellular_0] + L-Valine [extracellular_0] ⇌ H+ [cytosol_0] + L-Valine [cytosol_0] | several | - | PSPTO_2206 | -
rxn05621_c0: methanesulfonate transport via ABC system | H2O [cytosol_0] + ATP [cytosol_0] + methanesulfonate [extracellular_0] → ADP [cytosol_0] + Phosphate [cytosol_0] + H+ [cytosol_0] + methanesulfonate [cytosol_0] | several | - | (PSPTO_1788 or PSPTO_1791) and PSPTO_1796 and PSPTO_1797 | -
rxn05540_c0: oligopeptide transporting ATPase | H2O [cytosol_0] + ATP [cytosol_0] + Ala-Gln [extracellular_0] → ADP [cytosol_0] + Phosphate [cytosol_0] + H+ [cytosol_0] + Ala-Gln [cytosol_0] | several | 3.6.3.23, 3.A.1.5.- | PSPTO_4536 or (PSPTO_4561 or PSPTO_4557 or PSPTO_4559 or PSPTO_4558 or PSPTO_3248 or PSPTO_2576) | -
rxn05197_c0: Uracil permease | H+ [extracellular_0] + Uracil [extracellular_0] ⇌ H+ [cytosol_0] + Uracil [cytosol_0] | several | 2.A.40.-.- | PSPTO_1871 or PSPTO_1129 | -
rxn05155_c0: ATP phosphohydrolase polar amino acid importing | H2O [cytosol_0] + ATP [cytosol_0] + L-Glutamine [extracellular_0] → ADP [cytosol_0] + Phosphate [cytosol_0] + L-Glutamine [cytosol_0] + H+ [cytosol_0] | several | 3.6.3.21, 7.4.2.1 | PSPTO_3009 or PSPTO_5248 or PSPTO_2778 | -
rxn05536_c0: Dipeptide transport via ABC system (met-ala) | H2O [cytosol_0] + ATP [cytosol_0] + met-L-ala-L [extracellular_0] → ADP [cytosol_0] + Phosphate [cytosol_0] + H+ [cytosol_0] + met-L-ala-L [cytosol_0] | several | 3.A.1.5.- | PSPTO_4536 or (PSPTO_2576 or PSPTO_3248 or PSPTO_4561 or PSPTO_4559 or PSPTO_4557 or PSPTO_4558) | -
rxn05168_c0: nonpolar amino acid transporting ATPase | H2O [cytosol_0] + ATP [cytosol_0] + L-Valine [extracellular_0] → ADP [cytosol_0] + Phosphate [cytosol_0] + H+ [cytosol_0] + L-Valine [cytosol_0] | several | 3.6.3.22 | (PSPTO_4112 or PSPTO_4915) or PSPTO_4919 or (PSPTO_4110 or PSPTO_4917) or (PSPTO_2990 or PSPTO_4111 or PSPTO_4916) or (PSPTO_4109 or PSPTO_4918 or PSPTO_2989) | -
rxn05546_c0: Dipeptide transport via ABC system (gly-asn) | H2O [cytosol_0] + ATP [cytosol_0] + gly-asn-L [extracellular_0] → ADP [cytosol_0] + Phosphate [cytosol_0] + H+ [cytosol_0] + gly-asn-L [cytosol_0] | several | 3.A.1.5.- | PSPTO_4536 or (PSPTO_4561 or PSPTO_4559 or PSPTO_4557 or PSPTO_4558 or PSPTO_3248 or PSPTO_2576) | -
rxn10161_c0: Octadecanoate transport via proton symport | H+ [extracellular_0] + ocdca [extracellular_0] ⇌ H+ [cytosol_0] + ocdca [cytosol_0] | several | - | PSPTO_1720 or PSPTO_0893 | -
rxn05206_c0: Potassium uptake | K+ [extracellular_0] ⇌ K+ [cytosol_0] | several | 1.A.1.-.- | PSPTO_1852 or PSPTO_0676 | -
rxn05543_c0: oligopeptide transporting ATPase | H2O [cytosol_0] + ATP [cytosol_0] + Ala-His [extracellular_0] → ADP [cytosol_0] + Phosphate [cytosol_0] + H+ [cytosol_0] + Ala-His [cytosol_0] | several | 3.6.3.23, 3.A.1.5.- | PSPTO_4536 or (PSPTO_4559 or PSPTO_4561 or PSPTO_4557 or PSPTO_4558 or PSPTO_2576 or PSPTO_3248) | -
rxn05306_c0: PHEt6 | L-Phenylalanine [extracellular_0] + H+ [extracellular_0] ⇌ L-Phenylalanine [cytosol_0] + H+ [cytosol_0] | several | 2.A.3.1.- | PSPTO_1817 and unknown gene | -
rxn05605_c0: Maltose permease MAL31 | H+ [extracellular_0] + L-Malate [extracellular_0] ⇌ H+ [cytosol_0] + L-Malate [cytosol_0] | several | 2.A.56.-.- | PSPTO_4063 | -
rxn05305_c0: L lysine transport out via proton antiport reversible | L-Lysine [cytosol_0] + H+ [extracellular_0] ⇌ L-Lysine [extracellular_0] + H+ [cytosol_0] | several | - | PSPTO_1221 or PSPTO_3452 or PSPTO_2504 | -
rxn05467_c0: CO2 transporter via diffusion | CO2 [extracellular_0] ⇌ CO2 [cytosol_0] | several | - | unknown gene | -
rxn05148_c0: Heme transport via ABC system | H2O [cytosol_0] + Heme [extracellular_0] + ATP [cytosol_0] → ADP [cytosol_0] + Phosphate [cytosol_0] + H+ [cytosol_0] + Heme [cytosol_0] | several | - | unknown gene | -
rxn12664_c0: Menaquinone transport | Menaquinone 7 [extracellular_0] → Menaquinone 7 [cytosol_0] | several | - | unknown gene | -
rxn10473_c0: chlorideion transport out via diffusion | Cl- [extracellular_0] → Cl- [cytosol_0] | several | - | unknown gene | -
rxn05255_c0: folate transport via proton simport | H+ [extracellular_0] + Folate [extracellular_0] → Folate [cytosol_0] + H+ [cytosol_0] | several | - | unknown gene | -
rxn05221_c0: Na plus Proline L symporter | L-Proline [extracellular_0] + Na+ [extracellular_0] ⇌ L-Proline [cytosol_0] + Na+ [cytosol_0] | several | - | PSPTO_5016 | -
rxn10945_c0: EX_pro_L_e | L-Proline [cytosol_0] ⇌ L-Proline [extracellular_0] | several | - | PSPTO_0838 or PSPTO_5488 or PSPTO_1579 | -
rxn05638_c0: L-proline transport in via proton symport | H+ [extracellular_0] + L-Proline [extracellular_0] ⇌ H+ [cytosol_0] + L-Proline [cytosol_0] | several | - | PSPTO_1579 or PSPTO_5488 or PSPTO_0838 | -
rxn10481_c0: Copper transport via ABC system | H2O [cytosol_0] + ATP [cytosol_0] + Cu2+ [extracellular_0] → ADP [cytosol_0] + Phosphate [cytosol_0] + Cu2+ [cytosol_0] + H+ [cytosol_0] | several | - | PSPTO_2271 or PSPTO_5279 or PSPTO_0750 or PSPTO_1996 | -
rxn05528_c0: Copper transporting ATPase | H2O [cytosol_0] + ATP [cytosol_0] + Cu2+ [cytosol_0] → ADP [cytosol_0] + Phosphate [cytosol_0] + Cu2+ [extracellular_0] + H+ [cytosol_0] | several | 3.6.3.-, 3.6.3.4, 3.A.3.-.- | PSPTO_0750 or PSPTO_5279 or PSPTO_1996 or PSPTO_2271 | -
rxn10571_c0: Mg2 plus importing ATPase | H2O [cytosol_0] + ATP [cytosol_0] + Mg [extracellular_0] → ADP [cytosol_0] + Phosphate [cytosol_0] + H+ [cytosol_0] + Mg [cytosol_0] | several | 3.6.3.2, 7.2.2.m | unknown gene | -
rxn05616_c0: magnesium transport in/out via permease (no H+) | Mg [cytosol_0] ⇌ Mg [extracellular_0] | several | 1.A.35.-.- | PSPTO_3701 or PSPTO_2064 or PSPTO_2295 or PSPTO_2798 | -
rxn05160_c0: monosaccharide transporting ATPase | H2O [cytosol_0] + ATP [cytosol_0] + D-Ribose [extracellular_0] → ADP [cytosol_0] + Phosphate [cytosol_0] + H+ [cytosol_0] + D-Ribose [cytosol_0] | several | 3.6.3.17 | (PSPTO_2400 or PSPTO_2369 or PSPTO_1161) and unknown gene and (PSPTO_2398 or PSPTO_2368) and PSPTO_2367 | -
rxn05644_c0: D-ribose transport out via ABC system | H2O [cytosol_0] + ATP [cytosol_0] + D-Ribose [cytosol_0] → ADP [cytosol_0] + Phosphate [cytosol_0] + H+ [cytosol_0] + D-Ribose [extracellular_0] | several | 3.A.1.2.- | (PSPTO_2400 or PSPTO_1161 or PSPTO_2369) and PSPTO_2367 and unknown gene and (PSPTO_2368 or PSPTO_2398) | -

Genes: PSPTO_1051, PSPTO_4063, PSPTO_2304, PSPTO_4648, PSPTO_5261, PSPTO_5189, PSPTO_5187, PSPTO_5260, PSPTO_5216, PSPTO_2271, PSPTO_0750, PSPTO_5279, PSPTO_3004, PSPTO_3003, PSPTO_2399, PSPTO_3005, PSPTO_4536, PSPTO_2576, PSPTO_3248, PSPTO_4561, PSPTO_4557, PSPTO_4559, PSPTO_4558, PSPTO_4312, PSPTO_3702, PSPTO_0954, PSPTO_5016, PSPTO_2853, PSPTO_0956, PSPTO_0661, PSPTO_0662, PSPTO_0663, PSPTO_1608, PSPTO_4196, PSPTO_0764, PSPTO_1996, PSPTO_5238, PSPTO_5464, PSPTO_2106, PSPTO_4915, PSPTO_4112, PSPTO_4919, PSPTO_4917, PSPTO_4110, PSPTO_4916, PSPTO_2990, PSPTO_4111, PSPTO_4918, PSPTO_2989, PSPTO_4109, PSPTO_4108, PSPTO_2206, PSPTO_2586, PSPTO_0218, PSPTO_1796, PSPTO_1791, PSPTO_1788, PSPTO_1797, PSPTO_5079, PSPTO_5080, PSPTO_0890, PSPTO_3142, PSPTO_3267, PSPTO_5485, PSPTO_3266, PSPTO_5484, PSPTO_5486, PSPTO_3268, PSPTO_5487, PSPTO_3269, PSPTO_5356, PSPTO_1325, PSPTO_1327, PSPTO_1328, PSPTO_1326, PSPTO_4647, PSPTO_2195, PSPTO_2633, PSPTO_5266, PSPTO_3598, PSPTO_3597, PSPTO_3599, PSPTO_1720, PSPTO_0893, PSPTO_4137, PSPTO_4140, PSPTO_5357, PSPTO_4138, PSPTO_5320, PSPTO_5197, PSPTO_5319, PSPTO_2486, PSPTO_5195, PSPTO_5321, PSPTO_5196, PSPTO_5302, PSPTO_5303, PSPTO_5301, PSPTO_1760, PSPTO_5219, PSPTO_0772, PSPTO_3370, PSPTO_3375, PSPTO_3372, PSPTO_3374, PSPTO_3368, PSPTO_3376, PSPTO_3371, PSPTO_3373, PSPTO_3367, PSPTO_3365, PSPTO_3369, PSPTO_3377, PSPTO_3366, PSPTO_1871, PSPTO_0886, PSPTO_2915, PSPTO_4172, PSPTO_4171, PSPTO_4173, PSPTO_2914, PSPTO_4174, PSPTO_2913, PSPTO_2180, PSPTO_2243, PSPTO_2242, PSPTO_2244, PSPTO_1161, PSPTO_2369, PSPTO_2400, PSPTO_2367, PSPTO_2368, PSPTO_2398, PSPTO_3798, PSPTO_1817, PSPTO_0309, PSPTO_0311, PSPTO_0310, PSPTO_0308, PSPTO_0838, PSPTO_5488, PSPTO_1579, PSPTO_2517, PSPTO_5519, PSPTO_4533, PSPTO_5174, PSPTO_3262, PSPTO_2302, PSPTO_2499, PSPTO_3701, PSPTO_2295, PSPTO_2064, PSPTO_2798, PSPTO_4296, PSPTO_2026, PSPTO_0763, PSPTO_0761, PSPTO_0118, PSPTO_4653, PSPTO_3593, PSPTO_3234, PSPTO_0168, PSPTO_5269, PSPTO_1129, PSPTO_3009, PSPTO_5248, PSPTO_2778, PSPTO_1852, PSPTO_0676, PSPTO_1221, PSPTO_3452, PSPTO_2504